One subsystem of Path2Models BMID000000142175, a genome-scale metabolic model of Echinicola vietnamensis (strain DSM 17526 / LMG 23754 / KMM 6221): 23 reactions and 25 genes.
The model assigns no subsystems; reactions are grouped by the KEGG pathway of their KEGG reaction, so a group may be only a fragment of its pathway. Arrows are two-way because the pipeline did not curate directions.

reaction | equation | compartment | EC | gene rule | PMID
10-Formyltetrahydrofolate:L-methionyl-tRNA N-formyltransferase | (6S)-5,6,7,8-tetrahydrofolate + N-formylmethionyl-tRNA(fMet) <-> 10-formyltetrahydrofolate(2-) + Met-tRNA(Met) | intracellular | 2.1.2.9 | Echvi_2450 | -
L-Methionine:tRNAMet ligase (AMP-forming) | H(+) + diphosphate(3-) + AMP + Met-tRNA(Met) <-> ATP + L-methionine zwitterion + tRNA(Met) | intracellular | 6.1.1.10 | Echvi_2297 | -
L-Cysteine:tRNA(Cys) ligase (AMP-forming) | H(+) + ATP + L-cysteine zwitterion + tRNA(Cys) <-> diphosphate(3-) + AMP + L-cysteinyl-tRNA(Cys) | intracellular | 6.1.1.16 | Echvi_0701 | -
L-glutamate:tRNA(Glu) ligase (AMP-forming) | ATP + L-glutamate + tRNA(Glu) <-> diphosphate(3-) + AMP + L-glutamyl-tRNA(Glu) | intracellular | 6.1.1.17, 6.1.1.24 | Echvi_1296 or Echvi_2874 | -
Glu-tRNA(Gln):L-glutamine amido-ligase(ADP-forming) | H2O + ATP + L-glutamine zwitterion + L-glutamyl-tRNA(Glu) <-> 2 H(+) + ADP + L-glutamate + Gln-tRNA(Gln) + phosphate | intracellular | 6.3.5.7 | Echvi_2206 or Echvi_3042 or Echvi_4078 | -
Asp-tRNA(Asn):L-glutamine amido-ligase (ADP-forming) | H2O + ATP + L-glutamine zwitterion + L-aspartyl-tRNA(Asn) <-> 2 H(+) + ADP + L-glutamate + Asn-tRNA(Asn) + phosphate | intracellular | 6.3.5.6 | Echvi_2206 or Echvi_3042 or Echvi_4078 | -
L-Asparagine:tRNA(Asn) ligase (AMP-forming) | H(+) + diphosphate(3-) + AMP + Asn-tRNA(Asn) <-> L-asparagine zwitterion + ATP + tRNA(Asn) | intracellular | 6.1.1.22 | Echvi_0072 | -
L-Isoleucine:tRNA(Ile) ligase (AMP-forming) | H(+) + diphosphate(3-) + AMP + L-isoleucyl-tRNA(Ile) <-> L-isoleucine zwitterion + ATP + tRNA(Ile) | intracellular | 6.1.1.5 | Echvi_0911 | -
L-Histidine:tRNA(His) ligase (AMP-forming) | H(+) + diphosphate(3-) + AMP + L-histidyl-tRNA(His) <-> L-histidine zwitterion + ATP + tRNA(His) | intracellular | 6.1.1.21 | Echvi_4061 | -
L-Phenylalanine:tRNA(Ala) ligase (AMP-forming) | H(+) + diphosphate(3-) + AMP + L-phenylalanyl-tRNA(Phe) <-> ATP + tRNA(Phe) + L-phenylalanine | intracellular | 6.1.1.20 | Echvi_0023 or Echvi_0631 | -
L-Arginine:tRNA(Arg) ligase (AMP-forming) | 2 H(+) + diphosphate(3-) + AMP + Arg-tRNA(Arg) <-> ATP + L-argininium(1+) + tRNA(Arg) | intracellular | 6.1.1.19 | Echvi_2467 | -
glycine:tRNA(Gly) ligase (AMP-forming) | H(+) + diphosphate(3-) + AMP + glycyl-tRNA(Gly) <-> glycine + ATP + tRNA(Gly) | intracellular | 6.1.1.14 | Echvi_0687 | -
L-Aspartate:tRNA(Asp) ligase (AMP-forming) | ATP + L-aspartate(1-) + tRNA(Asp) <-> diphosphate(3-) + AMP + L-aspartyl-tRNA(Asn) | intracellular | 6.1.1.12, 6.1.1.23 | Echvi_0841 | -
L-Serine:tRNA(Ser) ligase (AMP-forming) | H(+) + diphosphate(3-) + AMP + L-seryl-tRNA(Ser) <-> ATP + L-serine + tRNA(Ser) | intracellular | 6.1.1.11 | Echvi_0806 | -
L-serine:tRNASec ligase (AMP-forming) | H(+) + ATP + L-serine + tRNA(Sec) <-> diphosphate(3-) + AMP + L-seryl-tRNA(Sec) | intracellular | 6.1.1.11 | Echvi_0806 | -
L-Valine:tRNAVal ligase (AMP-forming) | H(+) + diphosphate(3-) + AMP + L-valyl-tRNA(Val) <-> L-valine zwitterion + ATP + tRNA(Val) | intracellular | 6.1.1.9 | Echvi_2480 | -
L-Alanine:tRNA(Ala) ligase (AMP-forming) | H(+) + diphosphate(3-) + AMP + Ala-tRNA(Ala) <-> ATP + L-alanine zwitterion + tRNA(Ala) | intracellular | 6.1.1.7 | Echvi_3041 | -
L-Lysine:tRNALys ligase (AMP-forming) | H(+) + ATP + L-lysinium(1+) + MNXM95609 <-> diphosphate(3-) + AMP + L-lysyl-tRNA(Lys) | intracellular | 6.1.1.6 | Echvi_0118 | -
L-Leucine:tRNA(Leu) ligase (AMP-forming) | H(+) + diphosphate(3-) + AMP + Leu-tRNA(Leu) <-> L-leucine zwitterion + ATP + tRNA(Leu) | intracellular | 6.1.1.4 | Echvi_2126 | -
L-Threonine:tRNA(Thr) ligase (AMP-forming) | H(+) + diphosphate(3-) + AMP + L-threonyl-tRNA(Thr) <-> L-threonine zwitterion + ATP + tRNA(Thr) | intracellular | 6.1.1.3 | Echvi_3425 | -
L-Tryptophan -tRNA(Trp) ligase (AMP-forming) | H(+) + diphosphate(3-) + AMP + L-tryptophyl-tRNA(Trp) <-> ATP + tRNA(Trp) + L-tryptophan zwitterion | intracellular | 6.1.1.2 | Echvi_2988 | -
L-Tyrosine:tRNA(Tyr) ligase (AMP-forming) | H(+) + diphosphate(3-) + AMP + L-tyrosyl-tRNA(Tyr) <-> ATP + L-tyrosine zwitterion + tRNA(Tyr) | intracellular | 6.1.1.1 | Echvi_3366 | -
L-proline:tRNA(Pro) ligase (AMP-forming) | H(+) + diphosphate(3-) + AMP + L-prolyl-tRNA(Pro) <-> L-proline + ATP + tRNA(Pro) | intracellular | 6.1.1.15 | Echvi_0137 | -

Genes: Echvi_2450, Echvi_1296, Echvi_2874, Echvi_0911, Echvi_0072, Echvi_4061, Echvi_0023, Echvi_0631, Echvi_2467, Echvi_0701, Echvi_0687, Echvi_0841, Echvi_0806, Echvi_2297, Echvi_2480, Echvi_3041, Echvi_0118, Echvi_2126, Echvi_3425, Echvi_2988, Echvi_3366, Echvi_0137, Echvi_2206, Echvi_3042, Echvi_4078

Subsystem: Aminoacyl-tRNA biosynthesis